One subsystem of AGORA2 Staphylococcus aureus M1320, a genome-scale metabolic model of Staphylococcus aureus M1320, version 2.01: 6 reactions and 4 genes.

reaction | equation | compartment | EC | gene rule | PMID
(5-Glutamyl)-peptide:amino-acid 5-glutamyltransferase | L-3-Cyanoalanine + L-glutamate + H+ <-> gamma-Glutamyl-beta-cyanoalanine + H2O | cytosol | 2.3.2.2 | U7Q_RS16230 | -
(5-Glutamyl)-peptide:amino-acid 5-glutamyltransferase | L-3-Cyanoalanine + L-glutamate + 2 H+ -> gamma-Glutamyl-3-aminopropiononitrile + CO2 + H2O | cytosol | 2.3.2.2 | U7Q_RS16230 | -
Alanyl Aminopeptidase (Cys-Gly) | L-cysteinylglycine + H2O -> L-cysteine + Glycine | cytosol | 3.4.11.1, 3.4.11.2, 3.4.11.23, 3.4.13.-, 3.4.13.18 | U7Q_RS11175 or U7Q_RS06275 or U7Q_RS09165 | -
Gamma-Glutamylcysteine Synthetase | ATP + L-cysteine + L-glutamate -> ADP + gamma-L-Glutamyl-L-cysteine + H+ + phosphate | cytosol | 6.3.2.2 | - | -
Glutathione Synthetase | ATP + gamma-L-Glutamyl-L-cysteine + Glycine -> ADP + Reduced glutathione + H+ + phosphate | cytosol | 6.3.2.3 | - | -
Gamma-glutamyltransferase | L-cysteinylglycine + L-glutamate -> Reduced glutathione + H2O | cytosol | 2.3.2.2 | U7Q_RS16230 | -

Subsystem: Glutathione metabolism